Path2Models BMID000000141737: Biosynthesis of unsaturated fatty acids
Organism: Francisella tularensis subsp. holarctica (strain FTNF002-00 / FTA)
8 reactions and 8 genes.
The model assigns no subsystems; reactions are grouped by the KEGG pathway of their KEGG reaction, so a group may be only a fragment of its pathway. Arrows are two-way because the pipeline did not curate directions.

reaction | equation | compartment | EC | gene rule | PMID
MNXR1839_i: R07765 | H(+) + NADH(2-) + (2E)-Octadecenoyl-[acp] <-> Octadecanoyl-[acyl-carrier protein] + NAD(+) | intracellular | 1.3.1.93 | FTA_1529 | -
MNXR59480_i: Acyl-[acyl-carrier-protein],hydrogen-donor:oxygen oxidoreductase | Oleoyl-[acyl-carrier protein] + 2 H2O + an oxidized electron acceptor <-> Octadecanoyl-[acyl-carrier protein] + AH2 + dioxygen | intracellular | 1.14.19.2 | FTA_0590 or FTA_1843 | -
MNXR14994_i: steroyl-CoA,hydrogen-donor:oxygen oxidoreductase | 2 H(+) + 2 ferrocytochrome b5 + stearoyl-CoA(4-) + dioxygen <-> 2 ferricytochrome b5 + 2 H2O + oleoyl-CoA(4-) | intracellular | 1.14.19.1 | FTA_0590 or FTA_1843 | -
MNXR148_i: R07764 | H2O + (2E)-Octadecenoyl-[acp] <-> 3-Hydroxyoctadecanoyl-[acp] | intracellular | 4.2.1.134 | FTA_0571 | -
MNXR192_i: R07763 | H(+) + 3-Oxostearoyl-[acp] + NADPH <-> 3-Hydroxyoctadecanoyl-[acp] + NADP(+) | intracellular | 1.1.1.100 | FTA_1202 | -
MNXR60504_i: R07759 | H(+) + 3-oxooctadecanoyl-CoA(4-) + NADPH <-> 3-hydroxyoctadecanoyl-CoA(4-) + NADP(+) | intracellular | 1.1.1.-, 1.1.1.211, 1.1.1.330 | FTA_1202 | -
MNXR36453_i: R07762 | CO(2) + 3-Oxostearoyl-[acp] + holo-[acyl-carrier protein] <-> carboxyacetyl-[acyl-carrier protein] + palmitoyl-[acyl-carrier protein] | intracellular | 2.3.1.179, 2.3.1.199, 2.3.1.41 | FTA_1200 | -
MNXR1988_i: Palmitoyl-CoA hydrolase | H2O + palmitoyl-CoA <-> H(+) + palmitate + CoA | intracellular | 3.1.2.2, 3.1.2.22 | FTA_0620 or FTA_0728 | -